585538.3 (emmamglass/Bacterial_Pathogens_GENRE_Database): Nitrogen metabolism
Organism: Helicobacter pylori 83
7 reactions and 10 genes.
The model file names no subsystems; reactions are grouped by the subsystem or pathway that their identifiers have in BiGG, VMH, KEGG or MetaCyc, so a group may be only a fragment of its pathway.
Identifiers like hpx:HMPREF0462_0970 are KEGG genes, often of other species, which seem to stand in for this genome's matching genes.

1. ATP:carbamate phosphotransferase, EC 2.7.2.2
   Carbamate + ATP ⇌ ADP + Carbamoylphosphate  (cytosol)
   Genes: haxi:HAALTHF_04080n or hpx:HMPREF0462_0970 or hpx:HMPREF0462_1251

2. ethylnitronate:oxygen 2-oxidoreductase (nitrite-forming), EC 1.13.12.16
   Ethylnitronate + FMNH2 + O2 + H+ ⇌ H2O + FMN + Acetaldehyde + Nitrite  (cytosol)
   Genes: hpx:HMPREF0462_0634

3. nitrite:acceptor oxidoreductase, EC 1.7.99.4
   Nitrite + H2O + A ⇌ Nitrate + AH2  (cytosol)
   Genes: sun:SUN_0302

4. Nitrous-Oxide:Ferricytochrome-C Oxidoreductase, EC 1.7.2.5
   2 NO + AH2 ⇌ Nitrous oxide + H2O + A  (cytosol)
   Genes: snl:BJD96_07250 or nic:DSQ20_08840

5. ammonium-hydroxide:NADP+ oxidoreductase, EC 1.7.1.4
   3 NADH + 4 H+ + Nitrite → NH4OH + H2O + 3 NAD  (cytosol)
   Genes: pca:Pcar_2879

6. Ammonia:ferredoxin oxidoreductase, EC 1.7.7.1
   2 H2O + NH3 + 6 Oxidizedferredoxin ⇌ 7 H+ + Nitrite + 6 Reducedferredoxin  (cytosol)

7. reduced ferredoxin:dinitrogen oxidoreductase (ATP-hydrolysing), EC 1.18.6.1
   N2 + 16 H2O + 16 ATP + 8 Reducedferredoxin ⇌ 16 ADP + 16 Phosphate + 2 NH3 + 6 H+ + 8 Oxidizedferredoxin + H2  (cytosol)
   Genes: mvu:Metvu_0884 or cfm:BJL90_12460

Genes: haxi:HAALTHF_04080n, hpx:HMPREF0462_0970, hpx:HMPREF0462_1251, sun:SUN_0302, mvu:Metvu_0884, cfm:BJL90_12460, snl:BJD96_07250, nic:DSQ20_08840, hpx:HMPREF0462_0634, pca:Pcar_2879